De Novo Triacylglycerol Biosynthesis TG(i-24:0/i-13:0/22:0) (PW167819)

Organism: Bos taurus
Category: Metabolic
Propagated by homology from PW043916

Description
A triglyceride (TG, triacylglycerol, TAG, or triacylglyceride) is an ester derived from glycerol and three fatty acids. Triglycerides are the main constituents of body fat in humans and other animals, as well as vegetable fat. They are also present in the blood to enable the bidirectional transference of adipose fat and blood glucose from the liver, and are a major component of human skin oils. (Wikipedia) De novo biosynthesis of triglycerides is also known as the phosphatidic acid pathway, and it is mainly associated with the liver and adipose tissue. All membrane-localized enzymes are coloured dark green in the image. First, dihydroxyacetone phosphate (or glycerone phosphate) from glycolysis is used by the cytosolic enzyme glycerol-3-phosphate dehydrogenase [NAD(+)] to synthesize sn-glycerol 3-phosphate. Second, the mitochondrial outer membrane enzyme glycerol-3-phosphate acyltransferase esterifies an acyl-group to the sn-1 position of sn-glycerol 3-phosphate to form 1-acyl-sn-glycerol 3-phosphate (lysophosphatidic acid or LPA). The next three steps are localized to the endoplasmic reticulum membrane. The enzyme 1-acyl-sn-glycerol-3-phosphate acyltransferase converts LPA into phosphatidic acid (1,2-diacyl-sn-glycerol 3-phosphate) by esterifying an acyl-group to the sn-2 position of the glycerol backbone. Next, magnesium-dependent phosphatidate phosphatase catalyzes the conversion of phosphatidic acid into diacylglycerol. Last, the enzyme diacylglycerol O-acyltransferase synthesizes triacylglycerol from diacylglycerol and a fatty acyl-CoA.

Proteins
Glycerol-3-phosphate dehydrogenase [NAD(+)], cytoplasmic (GPD1, Q5EA88); Glycerol-3-phosphate dehydrogenase [NAD(+)], cytoplasmic (GPD1, Q2HJE6); Glycerol-3-phosphate acyltransferase; 1-acyl-sn-glycerol-3-phosphate acyltransferase

Genes in the diagram
GPAM, AGPAT1, LPIN1, DGAT1

Metabolites
Coenzyme A; DG(i-24:0/i-13:0/0:0); Dihydroxyacetone phosphate; Docosanoyl-CoA; Glycerol 3-phosphate; Hydrogen Ion; Isotetracosanoyl-CoA; Isotridecanoyl-CoA; LysoPA(i-24:0/0:0); NAD; NADH; PA(i-24:0/i-13:0); Phosphate; TG(i-24:0/i-13:0/22:0); Water

Reactions among these elements
1. Dihydroxyacetone phosphate + NADH => Glycerol 3-phosphate + NAD; enzyme: Glycerol-3-phosphate dehydrogenase [NAD(+)], cytoplasmic (GPD1)
2. Isotetracosanoyl-CoA + Glycerol 3-phosphate => Coenzyme A + LysoPA(i-24:0/0:0); enzyme: Glycerol-3-phosphate acyltransferase (GNPAT)
3. LysoPA(i-24:0/0:0) + Isotridecanoyl-CoA => Coenzyme A + PA(i-24:0/i-13:0); enzyme: 1-Acyl-sn-glycerol-3-phosphate acyltransferase (AGPAT1)
4. PA(i-24:0/i-13:0) + Water => DG(i-24:0/i-13:0/0:0) + Phosphate; enzyme: Phosphatidate phosphatase
5. DG(i-24:0/i-13:0/0:0) + Docosanoyl-CoA => TG(i-24:0/i-13:0/22:0) + Coenzyme A; enzyme: Diacylglycerol O-acyltransferase